AGORA2 Clostridioides difficile ATCC 43255: Nucleotide sugar metabolism
Organism: Clostridioides difficile ATCC 43255
3 reactions and 6 genes.

reaction | equation | compartment | EC | gene rule | PMID
DDOGE: CDP-3,6-dideoxy-D-glucose 2-epimerase | CDP-3,6-dideoxy-D-glucose <-> CDP-3,6-dideoxy-D-mannose | cytosol | - | WP_009902237.1 or UAB_RS0205910 | -
G1PTT: Glucose-1-Phosphate Thymidylyltransferase | dTTP + D-Glucose 1-phosphate + H+ -> dTDP-glucose(2-) + Diphosphate | cytosol | 2.7.7.24 | rfbA or UAB_RS0202380 | -
TDPGDH: DTDPglucose 4, 6-Dehydratase | dTDP-glucose(2-) -> dTDP-4-dehydro-6-deoxy-alpha-D-glucose(2-) + H2O | cytosol | 4.2.1.46 | UAB_RS0202385 or rfbB | -